One subsystem of EMBL GEMs Corynebacterium argentoratense DSM 44202, a genome-scale metabolic model of Corynebacterium argentoratense DSM 44202: 4 reactions and 1 gene.
The model file names no subsystems; reactions are grouped by the subsystem or pathway that their identifiers have in BiGG, VMH, KEGG or MetaCyc, so a group may be only a fragment of its pathway.

1. DCPDPS
   Farnesyl diphosphate + 7 Isopentenyl diphosphate => 7 Diphosphate + (E,E,E,E,E,E,E,Z,Z) Decaprenyl diphosphate  (cytosol)

2. UDPDPS2
   Isopentenyl diphosphate + (E,E,E,E,E,E,E,Z,Z) Decaprenyl diphosphate => Diphosphate + Undecaprenyl diphosphate  (cytosol)
   Genes: WP_081761725.1

3. Decaprenyl synthase, EC 2.5.1.91
   Farnesyl diphosphate + 7 Isopentenyl diphosphate => 7 Diphosphate + All trans Decaprenyl diphosphate  (cytosol)

4. Undecaprenyl-diphosphate synthase
   Isopentenyl diphosphate + All trans Decaprenyl diphosphate => Diphosphate + Undecaprenyl diphosphate  (cytosol)
   Genes: WP_081761725.1

Subsystem: Polyprenyl Metabolism